Histidine metabolism in an organism or community that the file does not name
Subsystem of Sacccaromyces (27410/group-assignment-2021-Group-69420-lycopene-production-in-S.cerevisiae), a genome-scale metabolic model of an organism or community that the file does not name. It holds 11 reactions and 13 genes.
The model file names no subsystems; reactions are grouped by the subsystem or pathway that their identifiers have in BiGG, VMH, KEGG or MetaCyc, so a group may be only a fragment of its pathway.

1. Allantoate amidinohydrolase  reversible, EC 3.5.3.4
   Allantoate + H2O <-> (-)-Ureidoglycolate + Urea  (cytosol)
   Genes: NP_012295.1

2. Phosphoribosylpyrophosphate synthetase, EC 2.7.6.1
   ATP + Alpha-D-Ribose 5-phosphate <-> AMP + H+ + 5-Phospho-alpha-D-ribose 1-diphosphate  (cytosol)
   Genes: NP_009485.3 or NP_011025.3 or NP_011852.1 or NP_012740.1 or NP_014580.1

3. ATP phosphoribosyltransferase, EC 2.4.2.17
   ATP + 5-Phospho-alpha-D-ribose 1-diphosphate -> Diphosphate + 1-(5-Phosphoribosyl)-ATP  (cytosol)
   Genes: NP_010975.3

4. Phosphoribosyl-ATP pyrophosphatase, EC 3.6.1.31
   H2O + 1-(5-Phosphoribosyl)-ATP -> H+ + Diphosphate + 1-(5-Phosphoribosyl)-AMP  (cytosol)
   Genes: NP_009900.2

5. Phosphoribosyl-AMP cyclohydrolase, EC 3.5.4.19
   H2O + 1-(5-Phosphoribosyl)-AMP -> 1-(5-Phosphoribosyl)-5-[(5-phosphoribosylamino)methylideneamino]imidazole-4-carboxamide  (cytosol)
   Genes: NP_009900.2

6. 1-(5-phosphoribosyl)-5-[(5-phosphoribosylamino)methylideneamino)imidazole-4-carboxamide isomerase, EC 5.3.1.16
   1-(5-Phosphoribosyl)-5-[(5-phosphoribosylamino)methylideneamino]imidazole-4-carboxamide <-> 5-[(5-phospho-1-deoxyribulos-1-ylamino)methylideneamino]-1-(5-phosphoribosyl)imidazole-4-carboxamide  (cytosol)
   Genes: NP_012244.3

7. Imidazole-glycerol-3-phosphate synthase, EC 4.1.3.-
   L-Glutamine + 5-[(5-phospho-1-deoxyribulos-1-ylamino)methylideneamino]-1-(5-phosphoribosyl)imidazole-4-carboxamide -> 5-Amino-1-(5-Phospho-D-ribosyl)imidazole-4-carboxamide + D-erythro-1-(Imidazol-4-yl)glycerol 3-phosphate + L-Glutamate + H+  (cytosol)
   Genes: NP_009807.3

8. Imidazoleglycerol-phosphate dehydratase, EC 4.2.1.19
   D-erythro-1-(Imidazol-4-yl)glycerol 3-phosphate -> H2O + 3-(Imidazol-4-yl)-2-oxopropyl phosphate  (cytosol)
   Genes: NP_014845.1

9. Histidinol-phosphate transaminase, EC 2.6.1.9
   L-Glutamate + 3-(Imidazol-4-yl)-2-oxopropyl phosphate -> 2-Oxoglutarate + L-Histidinol phosphate  (cytosol)
   Genes: NP_012150.1

10. Histidinol-phosphatase, EC 3.1.3.15
   H2O + L-Histidinol phosphate -> L-Histidinol + Phosphate  (cytosol)
   Genes: NP_116681.1

11. Histidinol dehydrogenase, EC 1.1.1.23
   H2O + L-Histidinol + 2 NAD+ -> 3 H+ + L-Histidine + 2 NADH  (cytosol)
   Genes: NP_009900.2

Genes: NP_012295.1, NP_010975.3, NP_009900.2, NP_116681.1, NP_012150.1, NP_009807.3, NP_014845.1, NP_012244.3, NP_009485.3, NP_011025.3, NP_011852.1, NP_012740.1, NP_014580.1